Reactions with no subsystem in Yarrowia lipolytica (part 1 of 6)
Subsystem of Loira2012 - Metabolic Network of Y.lipolytica (27410/group-assingment-team-10), a genome-scale metabolic model of Yarrowia lipolytica. It holds 1556 reactions and 631 genes.

1. EX_s_2808_b
   (1->3)-beta-D-glucan ⇌  (boundary)

2. EX_s_2809_b
   (R)-carnitine ⇌  (boundary)

3. EX_s_2810_b
   (R)-lactate ⇌  (boundary)

4. EX_s_3684845964903365208337918261102171132349244427641607498053451776_b
   (R)-mevalonate ⇌  (boundary)

5. EX_s_2811_b
   (R)-pantothenate ⇌  (boundary)

6. EX_s_2812_b
   (R,R)-2,3-butanediol ⇌  (boundary)

7. EX_s_2813_b
   (S)-3-methyl-2-oxopentanoate ⇌  (boundary)

8. EX_s_2814_b
   (S)-lactate ⇌  (boundary)

9. EX_s_2815_b
   (S)-malate ⇌  (boundary)

10. EX_s_2816_b
   1-(sn-glycero-3-phospho)-1D-myo-inositol ⇌  (boundary)

11. EX_s_2817_b
   1-acylglycerophosphocholine ⇌  (boundary)

12. EX_s_2818_b
   2'-deoxyadenosine ⇌  (boundary)

13. EX_s_2819_b
   deoxycytidine ⇌  (boundary)

14. EX_s_2820_b
   2'-deoxyguanosine ⇌  (boundary)

15. EX_s_2821_b
   2'-deoxyinosine ⇌  (boundary)

16. EX_s_2822_b
   2'-deoxyuridine ⇌  (boundary)

17. EX_s_2823_b
   2-hydroxybutyric acid ⇌  (boundary)

18. EX_s_2824_b
   2-isopropylmalate ⇌  (boundary)

19. EX_s_2825_b
   2-methylbutanol ⇌  (boundary)

20. EX_s_2826_b
   2-methylbutanal ⇌  (boundary)

21. EX_s_2827_b
   2-methylbutyl acetate ⇌  (boundary)

22. EX_s_2828_b
   2-oxoglutarate ⇌  (boundary)

23. EX_s_2829_b
   2-phenylethanol ⇌  (boundary)

24. EX_s_2830_b
   3-methylbutanal ⇌  (boundary)

25. EX_s_2831_b
   4-aminobenzoate ⇌  (boundary)

26. EX_s_2832_b
   5-aminolevulinate ⇌  (boundary)

27. EX_s_2963208056077732007481335863537126225285651938693716820786937856_b
   5-formyltetrahydrofolic acid ⇌  (boundary)

28. EX_s_2833_b
   7,8-diaminononanoate ⇌  (boundary)

29. EX_s_2834_b
   8-amino-7-oxononanoate ⇌  (boundary)

30. EX_s_2835_b
   9H-xanthine ⇌  (boundary)

31. EX_s_2836_b
   acetaldehyde ⇌  (boundary)

32. EX_s_2837_b
   acetate ⇌  (boundary)

33. EX_s_2838_b
   adenine ⇌  (boundary)

34. EX_s_2839_b
   adenosine ⇌  (boundary)

35. EX_s_2840_b
   adenosine 3',5'-bismonophosphate ⇌  (boundary)

36. EX_s_2841_b
   allantoate ⇌  (boundary)

37. EX_s_2842_b
   allantoin ⇌  (boundary)

38. EX_s_2843_b
   alpha,alpha-trehalose ⇌  (boundary)

39. EX_s_2844_b
   alpha-D-glucosamine 6-phosphate ⇌  (boundary)

40. EX_s_2845_b
   ammonium ⇌  (boundary)

41. EX_s_2846_b
   bicarbonate ⇌  (boundary)

42. EX_s_0464_b
   biomass ⇌  (boundary)

43. EX_s_2847_b
   biotin ⇌  (boundary)

44. EX_s_2848_b
   CO2 ⇌  (boundary)

45. EX_s_2849_b
   choline ⇌  (boundary)

46. EX_s_2850_b
   citrate(3-) ⇌  (boundary)

47. EX_s_2851_b
   cytidine ⇌  (boundary)

48. EX_s_2852_b
   cytosine ⇌  (boundary)

49. EX_s_2853_b
   D-arabinose ⇌  (boundary)

50. EX_s_2854_b
   D-fructose ⇌  (boundary)

51. EX_s_2855_b
   D-galactose ⇌  (boundary)

52. EX_s_2856_b
   D-galacturonate ⇌  (boundary)

53. EX_s_2857_b
   D-glucitol ⇌  (boundary)

54. EX_s_2858_b
   D-glucose ⇌  (boundary)

55. EX_s_2859_b
   D-mannose ⇌  (boundary)

56. EX_s_2860_b
   D-ribose ⇌  (boundary)

57. EX_s_2861_b
   D-xylose ⇌  (boundary)

58. EX_s_2862_b
   decanoate ⇌  (boundary)

59. EX_s_2863_b
   dTTP ⇌  (boundary)

60. EX_s_2864_b
   episterol ⇌  (boundary)

61. EX_s_2865_b
   ergosterol ⇌  (boundary)

62. EX_s_2866_b
   ethanol ⇌  (boundary)

63. EX_s_2867_b
   ethanolamine ⇌  (boundary)

64. EX_s_2868_b
   ethyl acetate ⇌  (boundary)

65. EX_s_2869_b
   fatty acid ⇌  (boundary)

66. EX_s_2870_b
   fecosterol ⇌  (boundary)

67. EX_s_2871_b
   FMN ⇌  (boundary)

68. EX_s_2872_b
   formate ⇌  (boundary)

69. EX_s_2873_b
   fumarate ⇌  (boundary)

70. EX_s_2874_b
   gamma-amino-gamma-cyanobutanoic acid ⇌  (boundary)

71. EX_s_2875_b
   gamma-aminobutyrate ⇌  (boundary)

72. EX_s_2876_b
   glutathione ⇌  (boundary)

73. EX_s_2877_b
   glutathione disulfide ⇌  (boundary)

74. EX_s_2878_b
   glycerol ⇌  (boundary)

75. EX_s_2879_b
   L-glycine ⇌  (boundary)

76. EX_s_2880_b
   glycolaldehyde ⇌  (boundary)

77. EX_s_2881_b
   glyoxylate ⇌  (boundary)

78. EX_s_2882_b
   guanine ⇌  (boundary)

79. EX_s_2883_b
   guanosine ⇌  (boundary)

80. EX_s_0763_b
   H+ ⇌  (cell envelope)

81. EX_s_0764_b
   H+ ⇌  (cytoplasm)

82. EX_s_0765_b
   H+ ⇌  (endoplasmic reticulum)

83. EX_s_0766_b
   H+ ⇌  (extracellular)

84. EX_s_0767_b
   H+ ⇌  (Golgi)

85. EX_s_0768_b
   H+ ⇌  (lipid particle)

86. EX_s_0769_b
   H+ ⇌  (mitochondrion)

87. EX_s_0770_b
   H+ ⇌  (nucleus)

88. EX_s_0771_b
   H+ ⇌  (peroxisome)

89. EX_s_0772_b
   H+ ⇌  (vacuole)

90. EX_s_2884_b
   H+ ⇌  (boundary)

91. EX_s_2885_b
   hexadecanal ⇌  (boundary)

92. EX_s_0806_b
   hydroxide ⇌  (cytoplasm)

93. EX_s_0807_b
   hydroxide ⇌  (mitochondrion)

94. EX_s_2886_b
   hypoxanthine ⇌  (boundary)

95. EX_s_2887_b
   indol-3-ylacetaldehyde ⇌  (boundary)

96. EX_s_2888_b
   inosine ⇌  (boundary)

97. EX_s_2889_b
   iron(2+) ⇌  (boundary)

98. EX_s_2890_b
   isoamyl acetate ⇌  (boundary)

99. EX_s_2891_b
   isoamylol ⇌  (boundary)

100. EX_s_2892_b
   isobutanol ⇌  (boundary)

101. EX_s_2893_b
   isobutyl acetate ⇌  (boundary)

102. EX_s_2894_b
   isobutyraldehyde ⇌  (boundary)

103. EX_s_2895_b
   L-alanine ⇌  (boundary)

104. EX_s_2896_b
   L-arabinitol ⇌  (boundary)

105. EX_s_2897_b
   L-arabinose ⇌  (boundary)

106. EX_s_2898_b
   L-arginine ⇌  (boundary)

107. EX_s_2899_b
   L-asparagine ⇌  (boundary)

108. EX_s_2900_b
   L-aspartate ⇌  (boundary)

109. EX_s_2901_b
   L-cysteine ⇌  (boundary)

110. EX_s_2902_b
   L-glucitol ⇌  (boundary)

111. EX_s_2903_b
   L-glutamate ⇌  (boundary)

112. EX_s_2904_b
   L-glutamine ⇌  (boundary)

113. EX_s_2905_b
   L-histidine ⇌  (boundary)

114. EX_s_2906_b
   L-isoleucine ⇌  (boundary)

115. EX_s_2907_b
   L-leucine ⇌  (boundary)

116. EX_s_2908_b
   L-lysine ⇌  (boundary)

117. EX_s_2909_b
   L-methionine ⇌  (boundary)

118. EX_s_2910_b
   L-phenylalanine ⇌  (boundary)

119. EX_s_2911_b
   L-proline ⇌  (boundary)

120. EX_s_2912_b
   L-serine ⇌  (boundary)

121. EX_s_2913_b
   L-sorbose ⇌  (boundary)

122. EX_s_2914_b
   L-threonine ⇌  (boundary)

123. EX_s_2915_b
   L-tryptophan ⇌  (boundary)

124. EX_s_2916_b
   L-tyrosine ⇌  (boundary)

125. EX_s_2917_b
   L-valine ⇌  (boundary)

126. EX_s_2918_b
   lanosterol ⇌  (boundary)

127. EX_s_2919_b
   laurate ⇌  (boundary)

128. EX_s_2920_b
   lignoceric acid ⇌  (boundary)

129. EX_s_2921_b
   linoleic acid ⇌  (boundary)

130. EX_s_2922_b
   maltose ⇌  (boundary)

131. EX_s_2923_b
   melibiose ⇌  (boundary)

132. EX_s_2924_b
   myo-inositol ⇌  (boundary)

133. EX_s_2925_b
   myristate ⇌  (boundary)

134. EX_s_2926_b
   myristoleate ⇌  (boundary)

135. EX_s_2927_b
   N,N'-diformyldityrosine ⇌  (boundary)

136. EX_s_2928_b
   NADP(+) ⇌  (boundary)

137. EX_s_2929_b
   nicotinate ⇌  (boundary)

138. EX_s_2930_b
   NMN ⇌  (boundary)

139. EX_s_2931_b
   octanoate ⇌  (boundary)

140. EX_s_2932_b
   oleate ⇌  (boundary)

141. EX_s_2933_b
   ornithine ⇌  (boundary)

142. EX_s_2934_b
   oxaloacetate(2-) ⇌  (boundary)

143. EX_s_2935_b
   oxygen ⇌  (boundary)

144. EX_s_2936_b
   palmitate ⇌  (boundary)

145. EX_s_2937_b
   palmitoleate ⇌  (boundary)

146. EX_s_2938_b
   pectin ⇌  (boundary)

147. EX_s_2939_b
   phenethyl acetate ⇌  (boundary)

148. EX_s_2940_b
   phenylacetaldehyde ⇌  (boundary)

149. EX_s_2941_b
   phosphate ⇌  (boundary)

150. EX_s_2942_b
   phospholipid ⇌  (boundary)

151. EX_s_2943_b
   potassium ⇌  (boundary)

152. EX_s_2944_b
   putrescine ⇌  (boundary)

153. EX_s_2945_b
   pyridoxine ⇌  (boundary)

154. EX_s_2946_b
   pyruvate ⇌  (boundary)

155. EX_s_2947_b
   riboflavin ⇌  (boundary)

156. EX_s_2948_b
   S-adenosyl-L-methionine ⇌  (boundary)

157. EX_s_2949_b
   S-methyl-L-methionine ⇌  (boundary)

158. EX_s_2950_b
   sn-glycero-3-phosphocholine ⇌  (boundary)

159. EX_s_2951_b
   sodium ⇌  (boundary)

160. EX_s_2952_b
   spermidine ⇌  (boundary)

161. EX_s_2953_b
   spermine ⇌  (boundary)

162. EX_s_2954_b
   stearate ⇌  (boundary)

163. EX_s_2955_b
   succinate ⇌  (boundary)

164. EX_s_2956_b
   sucrose ⇌  (boundary)

165. EX_s_2957_b
   sulphate ⇌  (boundary)

166. EX_s_2958_b
   sulphite ⇌  (boundary)

167. EX_s_2959_b
   taurine ⇌  (boundary)

168. EX_s_2960_b
   thiamine(1+) ⇌  (boundary)

169. EX_s_2961_b
   thiamine(1+) diphosphate(1-) ⇌  (boundary)

170. EX_s_2962_b
   thiamine(1+) monophosphate ⇌  (boundary)

171. EX_s_2963_b
   thymidine ⇌  (boundary)

172. EX_s_2964_b
   thymine ⇌  (boundary)

173. EX_s_2965_b
   tryptophol ⇌  (boundary)

174. EX_s_2966_b
   uracil ⇌  (boundary)

175. EX_s_2967_b
   urea ⇌  (boundary)

176. EX_s_2968_b
   uridine ⇌  (boundary)

177. EX_s_1434_b
   H2O ⇌  (cytoplasm)

178. EX_s_1435_b
   H2O ⇌  (endoplasmic reticulum)

179. EX_s_1436_b
   H2O ⇌  (extracellular)

180. EX_s_1437_b
   H2O ⇌  (Golgi)

181. EX_s_1438_b
   H2O ⇌  (lipid particle)

182. EX_s_1439_b
   H2O ⇌  (mitochondrion)

183. EX_s_1440_b
   H2O ⇌  (nucleus)

184. EX_s_1441_b
   H2O ⇌  (peroxisome)

185. EX_s_1442_b
   H2O ⇌  (vacuole)

186. EX_s_2969_b
   H2O ⇌  (boundary)

187. EX_s_2970_b
   xanthosine ⇌  (boundary)

188. EX_s_2971_b
   xylitol ⇌  (boundary)

189. EX_s_2972_b
   zymosterol ⇌  (boundary)

190. EX_s_1463_b
   tRNA(Arg), mitchondrial ⇌  (mitochondrion)

191. EX_s_1465_b
   tRNA(Asn), mitchondrial ⇌  (mitochondrion)

192. EX_s_1467_b
   tRNA(Asp), mitchondrial ⇌  (mitochondrion)

193. EX_s_1471_b
   tRNA(Glu), mitchondrial ⇌  (mitochondrion)

194. EX_s_1474_b
   tRNA(His), mitchondrial ⇌  (mitochondrion)

195. EX_s_1476_b
   tRNA(Ile), mitchondrial ⇌  (mitochondrion)

196. EX_s_1478_b
   tRNA(Leu), mitchondrial ⇌  (mitochondrion)

197. EX_s_1480_b
   tRNA(Lys), mitchondrial ⇌  (mitochondrion)

198. EX_s_1482_b
   tRNA(Met), mitchondrial ⇌  (mitochondrion)

199. EX_s_1484_b
   tRNA(Phe), mitchondrial ⇌  (mitochondrion)

200. EX_s_1488_b
   tRNA(Thr), mitchondrial ⇌  (mitochondrion)

201. EX_s_1490_b
   tRNA(Trp), mitchondrial ⇌  (mitochondrion)

202. EX_s_1492_b
   tRNA(Tyr), mitchondrial ⇌  (mitochondrion)

203. EX_s_1494_b
   tRNA(Val), mitchondrial ⇌  (mitochondrion)

204. EX_s_1499_b
   protein with CAAX motif at C terminal, X={Leu,Phe} ⇌  (endoplasmic reticulum)

205. EX_s_1500_b
   protein with CAAX motif at C terminal, X={Ser,Cys,Met,Ala} ⇌  (endoplasmic reticulum)

206. EX_s_1501_b
   protein with dicysteine at C-terminal ⇌  (cytoplasm)

207. EX_s_1502_b
   protein with GPI signal ⇌  (endoplasmic reticulum membrane)

208. EX_s_1503_b
   protein with N-terminal(Met-Glu) ⇌  (cytoplasm)

209. EX_s_1504_b
   protein with N-terminal(Met-Ile) ⇌  (cytoplasm)

210. EX_s_1505_b
   protein with N-terminal(Met-Leu) ⇌  (cytoplasm)

211. EX_s_1506_b
   protein with N-terminal(Met-Phe) ⇌  (cytoplasm)

212. EX_s_1507_b
   protein with N-terminal(Met-Trp) ⇌  (cytoplasm)

213. EX_s_1515_b
   Ras protein with CaaX motif at C terminal, a=aliphatic residue, X=any residue ⇌  (endoplasmic reticulum)

214. EX_s_1516_b
   secretory protein with appropriate seryl or threonyl group ⇌  (endoplasmic reticulum)

215. EX_s_1526_b
   SYN8 ⇌  (cytoplasm)

216. EX_s_1530_b
   SNC1 ⇌  (cytoplasm)

217. EX_s_1539_b
   SWH1 ⇌  (cytoplasm)

218. EX_s_1565_b
   CHS3 ⇌  (cytoplasm)

219. EX_s_1634_b
   MAK31 ⇌  (cytoplasm)

220. EX_s_1651_b
   OSH2 ⇌  (cytoplasm)

221. EX_s_1735_b
   PIB1 ⇌  (vacuolar membrane)

222. EX_s_1760_b
   TLG1 ⇌  (cytoplasm)

223. EX_s_1775_b
   VAC8 ⇌  (vacuolar membrane)

224. EX_s_1791_b
   MAK10 ⇌  (cytoplasm)

225. EX_s_1970_b
   OSH3 ⇌  (cytoplasm)

226. EX_s_2006_b
   SLM1 ⇌  (cytoplasm)

227. EX_s_6867754333653150398029005077593480145909423918724892471901290496_b
   folic acid ⇌  (boundary)

228. EX_s_2309_b
   SLM2 ⇌  (cytoplasm)

229. EX_s_2425_b
   HES1 ⇌  (cytoplasm)

230. EX_s_2465_b
   KES1 ⇌  (cytoplasm)

231. EX_s_2502_b
   MAK3 ⇌  (cytoplasm)

232. EX_s_2611_b
   AVO1:AVO2:BIT61:LST8:TOR2:TSC11 ⇌  (cell envelope)

233. EX_s_5000_b
   decane ⇌  (boundary)

234. EX_s_5003_b
   hexadecane ⇌  (boundary)

235. EX_s_5007_b
   tributyrin ⇌  (boundary)

236. (R,R)-butanediol dehydrogenase
   (R,R)-2,3-butanediol + NAD ⇌ (R)-acetoin + H+ + NADH  (cytoplasm)
   Genes: YALI0D01738g or YALI0C06171g or YALI0E12463g or YALI0A15147g or YALI0F25003g or YALI0F08129g or YALI0B08404g or YALI0E19921g or YALI0F29623g

237. 2-dehydropantoate 2-reductase
   2-dehydropantoate + H+ + NADPH → (R)-pantoate + NADP(+)  (mitochondrion)
   Genes: YALI0D03135g

238. aldehyde dehydrogenase (acetylaldehyde, NADP)
   acetaldehyde + NADP(+) + H2O → acetate + 2 H+ + NADPH  (mitochondrion)
   Genes: YALI0C03025g or YALI0E00264g

239. acetyl-CoA synthetase
   acetate + ATP + CoA → acetyl-CoA + AMP + pyrophosphate  (mitochondrion)
   Genes: YALI0F05962g

240. 2-isopropylmalate synthase
   3-methyl-2-oxobutanoate + acetyl-CoA + H2O → 2-isopropylmalate + CoA + H+  (mitochondrion)
   Genes: YALI0B07447g

241. acetyl-CoA ACP transacylase
   acetyl-CoA + acyl-carrier protein ⇌ acetyl-[acyl-carrier protein] + CoA  (mitochondrion)
   Genes: YALI0F30679g and YALI0A19096g and YALI0C19624g and (YALI0D14850g or YALI0D24629g) and YALI0F29975g and YALI0E18590g

242. fatty acyl-ACP synthase (n-C8:0ACP), lumped reaction
   acetyl-[acyl-carrier protein] + 3 carboxyacetyl-[acyl-carrier protein] + 9 H+ + 6 NADPH → 3 CO2 + 6 NADP(+) + octanoyl-[acyl-carrier protein] + 3 H2O + 3 acyl-carrier protein  (mitochondrion)
   Genes: YALI0F30679g and YALI0A19096g and YALI0C19624g and (YALI0D14850g or YALI0D24629g) and YALI0F29975g and YALI0E18590g

243. aldehyde dehydrogenase (indole-3-acetaldehyde, NADP)
   indol-3-ylacetaldehyde + NADP(+) + H2O → 2 H+ + indole-3-acetate + NADPH  (mitochondrion)
   Genes: YALI0C03025g or YALI0E00264g

244. D1-pyrroline-5-carboxylate dehydrogenase
   L-glutamic 5-semialdehyde + NADP(+) + H2O → 2 H+ + L-glutamate + NADPH  (mitochondrion)
   Genes: YALI0B09647g

245. acteylornithine transaminase
   2-acetamido-5-oxopentanoate + L-glutamate → 2-oxoglutarate + N(2)-acetyl-L-ornithine  (mitochondrion)
   Genes: YALI0D22847g

246. aspartate transaminase
   2-oxoglutarate + L-aspartate ⇌ L-glutamate + oxaloacetate(2-)  (mitochondrion)
   Genes: YALI0F29337g

247. glutamyl-tRNA synthetase
   ATP + L-glutamate + tRNA(Glu), mitchondrial → AMP + pyrophosphate + Glu-tRNA(Glu)  (mitochondrion)
   Genes: YALI0E17919g

248. protein production
   Glu-tRNA(Glu) → protein  (mitochondrion)

249. EX_s_1498_b
   protein ⇌  (mitochondrion)

250. isoleucine transaminase
   2-oxoglutarate + L-isoleucine ⇌ (S)-3-methyl-2-oxopentanoate + L-glutamate  (mitochondrion)
   Genes: YALI0D01265g

251. isa fatty acid
   (S)-3-methyl-2-oxopentanoate → fatty acid  (mitochondrion)

252. lysophosphatidylcholine acyltransferase
   1-acylglycerophosphocholine + fatty acid ⇌ phosphatidylcholine + H2O  (mitochondrion)
   Genes: YALI0C14036g

253. L-alanine transaminase
   2-oxoglutarate + L-alanine ⇌ L-glutamate + pyruvate  (mitochondrion)
   Genes: YALI0D06325g

254. leucine transaminase
   2-oxoglutarate + L-leucine ⇌ 4-methyl-2-oxopentanoate + L-glutamate  (mitochondrion)
   Genes: YALI0D01265g

255. N-acteylglutamate synthase
   acetyl-CoA + L-glutamate → CoA + H+ + N-acetyl-L-glutamate(2-)  (mitochondrion)
   Genes: YALI0B16390g or YALI0E13057g

256. acetylglutamate kinase
   ATP + N-acetyl-L-glutamate(2-) → ADP + N-acetyl-L-gamma-glutamyl phosphate  (mitochondrion)
   Genes: YALI0B17666g

257. N-acetyl-g-glutamyl-phosphate reductase
   H+ + N-acetyl-L-gamma-glutamyl phosphate + NADPH → 2-acetamido-5-oxopentanoate + NADP(+) + phosphate  (mitochondrion)
   Genes: YALI0B17666g

258. isocitrate dehydrogenase (NADP+)
   isocitrate(3-) + NADP(+) → 2-oxoglutarate + CO2 + NADPH  (mitochondrion)
   Genes: YALI0F04095g

259. homocitrate synthase
   2-oxoglutarate + acetyl-CoA + H2O → CoA + H+ + homocitrate(3-)  (mitochondrion)
   Evidence: PMID 18846089

260. 2-methylcitrate dehydratase
   homocitrate(3-) ⇌ but-1-ene-1,2,4-tricarboxylic acid + H2O  (mitochondrion)
   Genes: YALI0E02728g

261. homoacontinate hydratase
   but-1-ene-1,2,4-tricarboxylic acid + H2O ⇌ homoisocitrate(3-)  (mitochondrion)
   Genes: YALI0E02728g

262. homoisocitrate dehydrogenase
   homoisocitrate(3-) + NAD ⇌ 2-oxaloglutaric acid + H+ + NADH  (mitochondrion)
   Genes: YALI0D10593g

263. non-enzymatic reaction
   2-oxaloglutaric acid + H+ ⇌ 2-oxoadipic acid + CO2  (mitochondrion)
   Evidence: PMID 18846089

264. L-erythro-4-hydroxyglutamate:2-oxoglutarate aminotransferase
   2-oxoglutarate + erythro-4-hydroxy-L-glutamic acid → 4-hydroxy-2-oxoglutarate(2-) + L-glutamate  (mitochondrion)
   Genes: YALI0F29337g

265. ornithine transacetylase
   L-glutamate + N(2)-acetyl-L-ornithine → N-acetyl-L-glutamate(2-) + ornithine  (mitochondrion)
   Genes: YALI0E13057g

266. tyrosine transaminase
   3-(4-hydroxyphenyl)pyruvate + L-glutamate → 2-oxoglutarate + L-tyrosine  (mitochondrion)
   Genes: YALI0F29337g

267. oxoglutarate dehydrogenase (lipoamide)
   2-oxoglutarate + H+ + lipoamide ⇌ CO2 + S(8)-succinyldihydrolipoamide  (mitochondrion)
   Genes: YALI0E16929g and YALI0D20768g and YALI0E33517g

268. oxoglutarate dehydrogenase (dihydrolipoamide S-succinyltransferase)
   CoA + S(8)-succinyldihydrolipoamide → dihydrolipoamide + succinyl-CoA  (mitochondrion)
   Genes: YALI0E16929g and YALI0D20768g and YALI0E33517g

269. glycine-cleavage complex (lipoamide)
   dihydrolipoamide + NAD ⇌ H+ + lipoamide + NADH  (mitochondrion)
   Genes: (YALI0E16929g or YALI0E00242g) and (YALI0E33517g or YALI0E00242g) and (YALI0E16929g or YALI0F02849g) and (YALI0E33517g or YALI0F02849g) and YALI0D20768g and (YALI0E16929g or YALI0A09856g) and (YALI0E33517g or YALI0A09856g)

270. glycine-cleavage complex (lipoamide)
   L-glycine + H+ + lipoamide ⇌ CO2 + S(8)-aminomethyldihydrolipoamide  (mitochondrion)
   Genes: YALI0E00242g and YALI0F02849g and YALI0D20768g and YALI0A09856g

271. glycine-cleavage system (lipoamide)
   THF + S(8)-aminomethyldihydrolipoamide → 5,10-methylenetetrahydrofolate(2-) + ammonium + dihydrolipoamide  (mitochondrion)
   Genes: YALI0E00242g and YALI0F02849g and YALI0D20768g and YALI0A09856g

272. glycine hydroxymethyltransferase
   THF + L-serine ⇌ 5,10-methylenetetrahydrofolate(2-) + L-glycine + H2O  (mitochondrion)
   Genes: YALI0D22484g

273. methylenetetrahydrofolate dehydrogenase (NADP)
   5,10-methylenetetrahydrofolate(2-) + NADP(+) ⇌ 5,10-methenyl-THF + NADPH  (mitochondrion)
   Genes: YALI0F30745g or YALI0E01056g

274. methenyltetrahydrifikate cyclohydrolase
   5,10-methenyl-THF + H2O ⇌ 10-formyl-THF + H+  (mitochondrion)
   Genes: YALI0F30745g or YALI0E01056g

275. methionyl-tRNA formyltransferase
   10-formyl-THF + Met-tRNA(Met) → THF + fMet-tRNA(fMet) + H+  (mitochondrion)
   Genes: YALI0F06820g

276. formate-tetrahydrofolate ligase
   THF + ATP + formate → 10-formyl-THF + ADP + phosphate  (mitochondrion)
   Genes: YALI0F30745g or YALI0E01056g

277. glycine cleavage system
   THF + L-glycine + NAD → 5,10-methylenetetrahydrofolate(2-) + ammonium + CO2 + NADH  (mitochondrion)
   Genes: YALI0E00242g and YALI0F02849g and YALI0D20768g and YALI0A09856g

278. glycine-cleavage complex (lipoylprotein)
   THF + H+ + S(8)-aminomethyldihydrolipoylprotein → 5,10-methylenetetrahydrofolate(2-) + ammonium + dihydrolipoylprotein  (mitochondrion)
   Genes: YALI0E00242g and YALI0F02849g and YALI0D20768g and YALI0A09856g

279. glycine-cleavage complex (lipoylprotein)
   dihydrolipoylprotein + NAD ⇌ H+ + lipoylprotein + NADH  (mitochondrion)
   Genes: YALI0E00242g and YALI0F02849g and YALI0D20768g and YALI0A09856g

280. glycine-cleavage complex (lipoylprotein)
   L-glycine + H+ + lipoylprotein ⇌ CO2 + S(8)-aminomethyldihydrolipoylprotein  (mitochondrion)
   Genes: YALI0E00242g and YALI0F02849g and YALI0D20768g and YALI0A09856g

281. protein production
   fMet-tRNA(fMet) → protein  (mitochondrion)

282. tetrahydrofolate aminomethyltransferase
   5,10-methenyl-THF + H2O → 5-formyltetrahydrofolic acid + H+  (mitochondrion)
   Genes: YALI0E00242g and YALI0E27005g and YALI0F02849g and YALI0F20702g and YALI0A09856g

283. 5-formethyltetrahydrofolate cyclo-ligase
   5-formyltetrahydrofolic acid + ATP → 5,10-methenyl-THF + ADP + phosphate  (mitochondrion)
   Evidence: PMID 18846089

284. 5-aminolevulinate synthase
   L-glycine + H+ + succinyl-CoA → 5-aminolevulinate + CO2 + CoA  (mitochondrion)
   Genes: YALI0C06083g

285. succinate-CoA ligase (ADP-forming)
   ATP + CoA + succinate ⇌ ADP + phosphate + succinyl-CoA  (mitochondrion)
   Genes: YALI0D04741g and YALI0E24013g

286. valine transaminase, mitochondiral
   2-oxoglutarate + L-valine ⇌ 3-methyl-2-oxobutanoate + L-glutamate  (mitochondrion)
   Genes: YALI0D01265g

287. tyrosyl-tRNA synthetase
   ATP + L-tyrosine + tRNA(Tyr), mitchondrial → AMP + pyrophosphate + Tyr-tRNA(Tyr)  (mitochondrion)
   Genes: YALI0E29139g

288. protein production
   Tyr-tRNA(Tyr) → protein  (mitochondrion)

289. L-hydroxyproline dehydrogenase (NADP)
   NADP(+) + trans-4-hydroxy-L-proline → 1-pyrroline-3-hydroxy-5-carboxylic acid + 2 H+ + NADPH  (mitochondrion)
   Genes: YALI0B09647g

290. L-1-pyrroline-3-hydroxy-5-carboxylate dehydrogenase
   1-pyrroline-3-hydroxy-5-carboxylic acid + NAD + 2 H2O → erythro-4-hydroxy-L-glutamic acid + H+ + NADH  (mitochondrion)
   Genes: YALI0B09647g

291. L-4-hydroxyglutamate semialdehyde dehydrogenase
   L-4-hydroxyglutamic semialdehyde + NAD + H2O ⇌ erythro-4-hydroxy-L-glutamic acid + 2 H+ + NADH  (mitochondrion)
   Genes: YALI0B09647g

292. L-1-pyrroline-3-hydroxy-5-carboxylate spontaneous conversion to L-4-hydroxyglutamate semialdehyde
   1-pyrroline-3-hydroxy-5-carboxylic acid + H+ + H2O ⇌ L-4-hydroxyglutamic semialdehyde  (mitochondrion)
   Evidence: PMID 18846089

293. malic enzyme (NADP)
   (S)-malate + NADP(+) → CO2 + NADPH + pyruvate  (mitochondrion)
   Genes: YALI0E18634g

294. 2-aceto-2-hydroxybutanoate synthase
   2-oxobutanoate + H+ + pyruvate → (S)-2-acetyl-2-hydroxybutanoate + CO2  (mitochondrion)
   Genes: YALI0C09636g and (YALI0C00253g or YALI0D06930g)

295. ketol-acid reductoisomerase (2-aceto-2-hydroxybutanoate)
   (S)-2-acetyl-2-hydroxybutanoate + H+ + NADPH → (2R,3R)-2,3-dihydroxy-3-methylpentanoate + NADP(+)  (mitochondrion)
   Genes: YALI0D03135g

296. dihydroxy-acid dehydratase (2,3-dihydroxy-3-methylpentanoate)
   (2R,3R)-2,3-dihydroxy-3-methylpentanoate → (S)-3-methyl-2-oxopentanoate + H2O  (mitochondrion)
   Genes: YALI0C23408g

297. NADP phosphatase
   NADP(+) + H2O → NAD + phosphate  (mitochondrion)
   Evidence: PMID 18846089

298. acetolactate synthase
   H+ + 2 pyruvate → 2-acetyllactic acid + CO2  (mitochondrion)
   Genes: YALI0C09636g and (YALI0C00253g or YALI0D06930g)

299. acetohydroxy acid isomeroreductase
   2-acetyllactic acid + H+ + NADPH → (R)-2,3-dihydroxy-3-methylbutanoate + NADP(+)  (mitochondrion)
   Genes: YALI0D03135g

300. dihydroxy-acid dehydratase (2,3-dihydroxy-3-methylbutanoate)
   (R)-2,3-dihydroxy-3-methylbutanoate → 3-methyl-2-oxobutanoate + H2O  (mitochondrion)
   Genes: YALI0C23408g

301. pyruvate dehydrogenase
   CoA + NAD + pyruvate → acetyl-CoA + CO2 + NADH  (mitochondrion)
   Genes: YALI0E27005g and YALI0F20702g and YALI0D20768g and YALI0B09845g and YALI0D23683g

302. acetyl-CoA C-acetyltransferase
   2 acetyl-CoA → acetoacetyl-CoA + CoA  (mitochondrion)
   Genes: YALI0B08536g

303. hydroxymethylglutaryl CoA synthase
   3-hydroxy-3-methylglutaryl-CoA + CoA + H+ ⇌ acetoacetyl-CoA + acetyl-CoA + H2O  (mitochondrion)
   Genes: YALI0F30481g

304. acetyl-Coa carboxylase
   acetyl-CoA + ATP + bicarbonate ⇌ ADP + H+ + malonyl-CoA + phosphate  (mitochondrion)
   Genes: YALI0C11407g

305. malonyl-CoA-ACP transacylase
   malonyl-CoA + acyl-carrier protein ⇌ carboxyacetyl-[acyl-carrier protein] + CoA  (mitochondrion)
   Genes: YALI0F30679g and YALI0A19096g and YALI0C19624g and (YALI0D14850g or YALI0D24629g) and YALI0F29975g and YALI0E18590g

306. fatty-acyl-ACP synthase (n-C10:0ACP)
   carboxyacetyl-[acyl-carrier protein] + 3 H+ + 2 NADPH + octanoyl-[acyl-carrier protein] → CO2 + decanoyl-[acyl-carrier protein] + 2 NADP(+) + H2O + acyl-carrier protein  (mitochondrion)
   Genes: YALI0F30679g and YALI0A19096g and YALI0C19624g and (YALI0D14850g or YALI0D24629g) and YALI0F29975g and YALI0E18590g

307. fatty-acyl-ACP synthase (n-C12:0ACP)
   carboxyacetyl-[acyl-carrier protein] + decanoyl-[acyl-carrier protein] + 3 H+ + 2 NADPH → CO2 + lauroyl-[acyl-carrier protein] + 2 NADP(+) + H2O + acyl-carrier protein  (mitochondrion)
   Genes: YALI0F30679g and YALI0A19096g and YALI0C19624g and (YALI0D14850g or YALI0D24629g) and YALI0F29975g and YALI0E18590g

308. fatty-acyl-ACP synthase (n-C14:0ACP)
   carboxyacetyl-[acyl-carrier protein] + 3 H+ + lauroyl-[acyl-carrier protein] + 2 NADPH → CO2 + myristoyl-[acyl-carrier protein] + 2 NADP(+) + H2O + acyl-carrier protein  (mitochondrion)
   Genes: YALI0F30679g and YALI0A19096g and YALI0C19624g and (YALI0D14850g or YALI0D24629g) and YALI0F29975g and YALI0E18590g

309. fatty-acyl-ACP synthase (n-C16:0ACP)
   carboxyacetyl-[acyl-carrier protein] + 3 H+ + myristoyl-[acyl-carrier protein] + 2 NADPH → CO2 + 2 NADP(+) + palmitoyl-[acyl-carrier protein] + H2O + acyl-carrier protein  (mitochondrion)
   Genes: YALI0F30679g and YALI0A19096g and YALI0C19624g and (YALI0D14850g or YALI0D24629g) and YALI0F29975g and YALI0E18590g

310. fatty-acyl-ACP synthase (n-C18:0ACP)
   carboxyacetyl-[acyl-carrier protein] + 3 H+ + 2 NADPH + palmitoyl-[acyl-carrier protein] → CO2 + 2 NADP(+) + stearoyl-[acyl-carrier protein] + H2O + acyl-carrier protein  (mitochondrion)
   Genes: YALI0F30679g and YALI0A19096g and YALI0C19624g and (YALI0D14850g or YALI0D24629g) and YALI0F29975g and YALI0E18590g

311. EX_s_1496_b
   acyl-carrier protein ⇌  (mitochondrion)

312. fatty-acyl-ACP synthase (n-C18:1ACP)
   carboxyacetyl-[acyl-carrier protein] + 4 H+ + 3 NADPH + oxygen + palmitoyl-[acyl-carrier protein] → CO2 + cis-vaccenoyl-[acyl-carrier protein] + 3 NADP(+) + 3 H2O + acyl-carrier protein  (mitochondrion)
   Genes: YALI0F30679g and YALI0A19096g and YALI0C19624g and (YALI0D14850g or YALI0D24629g) and YALI0F29975g and YALI0E18590g

313. fatty-acyl-ACP synthase (n-C18:2ACP)
   carboxyacetyl-[acyl-carrier protein] + 5 H+ + 4 NADPH + 2 oxygen + palmitoyl-[acyl-carrier protein] → CO2 + 4 NADP(+) + octadec-9-ynoyl-[acyl-carrier protein] + 5 H2O + acyl-carrier protein  (mitochondrion)
   Genes: YALI0F30679g and YALI0A19096g and YALI0C19624g and (YALI0D14850g or YALI0D24629g) and YALI0F29975g and YALI0E18590g

314. fatty-acyl-ACP synthase (n-C16:1ACP)
   carboxyacetyl-[acyl-carrier protein] + 4 H+ + myristoyl-[acyl-carrier protein] + 3 NADPH + oxygen → CO2 + cis-palmitoleoyl-[acyl-carrier protein] + 3 NADP(+) + 3 H2O + acyl-carrier protein  (mitochondrion)
   Genes: YALI0F30679g and YALI0A19096g and YALI0C19624g and (YALI0D14850g or YALI0D24629g) and YALI0F29975g and YALI0E18590g

315. fatty-acyl-ACP synthase (n-C14:1ACP)
   carboxyacetyl-[acyl-carrier protein] + 4 H+ + lauroyl-[acyl-carrier protein] + 3 NADPH + oxygen → (Z)-tetradec-7-enoyl-[acyl-carrier protein] + CO2 + 3 NADP(+) + 3 H2O + acyl-carrier protein  (mitochondrion)
   Genes: YALI0F30679g and YALI0A19096g and YALI0C19624g and (YALI0D14850g or YALI0D24629g) and YALI0F29975g and YALI0E18590g

316. acetyl-CoA hydrolase
   acetyl-CoA + H2O → acetate + CoA + H+  (mitochondrion)
   Genes: YALI0E30965g

317. carnitine O-aceyltransferase
   (R)-carnitine + acetyl-CoA ⇌ CoA + O-acetylcarnitine  (mitochondrion)
   Genes: YALI0B10340g

318. citrate synthase
   acetyl-CoA + oxaloacetate(2-) + H2O → citrate(3-) + CoA + H+  (mitochondrion)
   Genes: YALI0E00638g or YALI0E02684g

319. citrate to cis-aconitate(3-)
   citrate(3-) ⇌ cis-aconitate(3-) + H2O  (mitochondrion)
   Genes: YALI0D09361g

320. cis-aconitate(3-) to isocitrate
   cis-aconitate(3-) + H2O ⇌ isocitrate(3-)  (mitochondrion)
   Genes: YALI0D09361g

321. isocitrate dehydrogenase (NAD+)
   isocitrate(3-) + NAD → 2-oxoglutarate + CO2 + NADH  (mitochondrion)
   Genes: YALI0E05137g and YALI0D06303g

322. spontaneous cis-aconitate(3-) to trans-aconitate
   cis-aconitate(3-) ⇌ trans-aconitate(3-)  (mitochondrion)
   Evidence: PMID 11329290

323. serine-pyruvate transaminase
   L-serine + pyruvate ⇌ hydroxypyruvate + L-alanine  (mitochondrion)
   Genes: YALI0E16643g

324. 2-methylcitrate synthase
   oxaloacetate(2-) + propionyl-CoA + H2O → 2-methylcitrate(3-) + CoA + H+  (mitochondrion)
   Genes: YALI0E00638g or YALI0E02684g

325. aconitase
   2-methylcitrate(3-) ⇌ (2S,3R)-3-hydroxybutane-1,2,3-tricarboxylic acid  (mitochondrion)
   Genes: YALI0F02497g

326. methylisocitrate lyase
   (2S,3R)-3-hydroxybutane-1,2,3-tricarboxylic acid → pyruvate + succinate  (mitochondrion)
   Genes: YALI0F31999g

327. succinate dehydrogenase (ubiquinone-6)
   succinate + ubiquinone-6 ⇌ fumarate + ubiquinol-6  (mitochondrion)
   Genes: YALI0A14784g and YALI0D11374g and YALI0E29667g and YALI0D23397g

328. fumarase
   fumarate + H2O ⇌ (S)-malate  (mitochondrion)
   Genes: YALI0C06776g

329. malate dehydrogenase
   (S)-malate + NAD ⇌ H+ + NADH + oxaloacetate(2-)  (mitochondrion)
   Genes: YALI0D16753g

330. malic enzyme (NAD)
   (S)-malate + NAD → CO2 + NADH + pyruvate  (mitochondrion)
   Genes: YALI0E18634g

331. fumarate reductase
   FADH2 + fumarate → FAD + succinate  (mitochondrion)
   Genes: YALI0A14784g and YALI0E29667g and YALI0D23397g and YALI0D11374g

332. 2-deoxy-D-arabino-heptulosonate 7-phosphate synthetase
   D-erythrose 4-phosphate(2-) + phosphoenolpyruvate + H2O → 7-phospho-2-dehydro-3-deoxy-D-arabino-heptonic acid + phosphate  (mitochondrion)
   Genes: YALI0B20020g

333. 2-hydroxybutyrate:NAD+ oxidoreductase
   2-hydroxybutyric acid + NAD ⇌ 2-oxobutanoate + H+ + NADH  (cytoplasm)
   Evidence: PMID 18846089

334. O-succinylhomoserine lyase (elimination)
   O-succinyl-L-homoserine + H2O ⇌ 2-oxobutanoate + ammonium + H+ + succinate  (cytoplasm)
   Genes: YALI0D17402g

335. 2-oxo-4-methyl-3-carboxypentanoate decarboxylation
   (2S)-2-isopropyl-3-oxosuccinate(2-) + H+ → 4-methyl-2-oxopentanoate + CO2  (mitochondrion)
   Genes: YALI0D01265g

336. 3',5'-cyclic-nucleotide phosphodiesterase
   3',5'-cyclic dAMP + H2O → dAMP + H+  (cytoplasm)
   Genes: YALI0A08041g

337. 5'-nucleotidase (dAMP)
   dAMP + H2O → 2'-deoxyadenosine + phosphate  (cytoplasm)
   Evidence: PMID 18846089

338. purine-nucleoside phosphorylase (deoxyadenosine)
   2'-deoxyadenosine + phosphate ⇌ 2-deoxy-D-ribofuranose 1-phosphate + adenine  (cytoplasm)
   Genes: YALI0F30129g

339. deoxyuridine phosphorylase
   2'-deoxyuridine + phosphate ⇌ 2-deoxy-D-ribofuranose 1-phosphate + uracil  (cytoplasm)
   Genes: YALI0F30129g

340. purine-nucleoside phosphorylase (deoxyguanosine)
   2'-deoxyguanosine + phosphate ⇌ 2-deoxy-D-ribofuranose 1-phosphate + guanine  (cytoplasm)
   Genes: YALI0F30129g

341. purine-nucleoside phosphorylase (deoxyinosine)
   2'-deoxyinosine + phosphate ⇌ 2-deoxy-D-ribofuranose 1-phosphate + hypoxanthine  (cytoplasm)
   Genes: YALI0F30129g

342. thymidine phosphorylase
   phosphate + thymidine ⇌ 2-deoxy-D-ribofuranose 1-phosphate + thymine  (cytoplasm)
   Genes: YALI0F30129g

343. hypoxanthine phosphoribosyltransferase (Hypoxanthine)
   PRPP + hypoxanthine ⇌ pyrophosphate + IMP  (cytoplasm)
   Genes: YALI0E16753g

344. 5'-nucleotidase (IMP)
   IMP + H2O → inosine + phosphate  (cytoplasm)
   Genes: YALI0E11913g

345. insosine kinase
   ATP + inosine → ADP + H+ + IMP  (cytoplasm)
   Evidence: PMID 18846089

346. adenylosuccinate synthase
   GTP + IMP + L-aspartate → GDP + 2 H+ + adenylo-succinate + phosphate  (cytoplasm)
   Genes: YALI0E28963g

347. adenylosuccinate lyase
   adenylo-succinate ⇌ AMP + fumarate  (cytoplasm)
   Genes: YALI0B17402g

348. adenylosuccinate lyase
   5'-phosphoribosyl-4-(N-succinocarboxamide)-5-aminoimidazole ⇌ AICAR + fumarate  (cytoplasm)
   Genes: YALI0B17402g

349. phosphoribosylaminoimidazolecarboxamide formyltransferase
   10-formyl-THF + AICAR ⇌ THF + phosphoribosyl-formamido-carboxamide  (cytoplasm)
   Genes: YALI0D24409g

350. formate-tetrahydrofolate ligase
   THF + ATP + formate → 10-formyl-THF + ADP + phosphate  (cytoplasm)
   Genes: YALI0F30745g or YALI0E01056g

351. methenyltetrahydrofolate cyclohydrolase
   5,10-methenyl-THF + H2O ⇌ 10-formyl-THF + H+  (cytoplasm)
   Genes: YALI0F30745g or YALI0E01056g

352. glycinamide ribotide transformylase
   10-formyl-THF + 5-phospho-ribosyl-glycineamide → THF + H+ + 5'-phosphoribosyl-N-formylglycineamide  (cytoplasm)
   Genes: YALI0D03069g

353. glycine hydroxymethyltransferase
   THF + L-serine ⇌ 5,10-methylenetetrahydrofolate(2-) + L-glycine + H2O  (cytoplasm)
   Genes: YALI0E16346g

354. 3-methyl-2-oxobutanoate hydroxymethyltransferase
   3-methyl-2-oxobutanoate + 5,10-methylenetetrahydrofolate(2-) + H2O → 2-dehydropantoate + THF  (cytoplasm)
   Genes: YALI0B18898g

355. 2-dehydropantoate 2-reductase
   2-dehydropantoate + H+ + NADPH → (R)-pantoate + NADP(+)  (cytoplasm)
   Genes: YALI0F20900g

356. pantothenate synthase
   (R)-pantoate + ATP + beta-alanine → (R)-pantothenate + AMP + pyrophosphate + H+  (cytoplasm)
   Genes: YALI0B06006g

357. pantothenate kinase
   (R)-pantothenate + ATP → (R)-4'-phosphopantothenic acid + ADP + H+  (cytoplasm)
   Genes: YALI0D25476g

358. phosphopantothenate-cysteine ligase
   (R)-4'-phosphopantothenic acid + CTP + L-cysteine → CMP + pyrophosphate + H+ + N-[(R)-4-phosphonopantothenoyl]-L-cysteine  (cytoplasm)
   Evidence: PMID 18846089

359. phosphopantothenoylcysteine decarboxylase
   H+ + N-[(R)-4-phosphonopantothenoyl]-L-cysteine → CO2 + pantetheine 4'-phosphate  (cytoplasm)
   Evidence: PMID 18846089

360. pantetheine-phosphate adenylyltransferase
   ATP + H+ + pantetheine 4'-phosphate → 3'-dephospho-CoA + pyrophosphate  (cytoplasm)
   Evidence: PMID 18846089

361. dephospho-CoA kinase
   3'-dephospho-CoA + ATP → ADP + CoA + H+  (cytoplasm)
   Evidence: PMID 18846089

362. aldehyde dehydrogenase (acetaldehyde, NADP)
   acetaldehyde + NADP(+) + H2O → acetate + 2 H+ + NADPH  (cytoplasm)
   Genes: YALI0F04444g

363. acetyl-CoA hydrolase
   acetate + CoA + H+ ⇌ acetyl-CoA + H2O  (cytoplasm)
   Genes: YALI0E30965g

364. 2-isopropylmalate synthase
   3-methyl-2-oxobutanoate + acetyl-CoA + H2O → 2-isopropylmalate + CoA + H+  (cytoplasm)
   Genes: YALI0B07447g

365. 2-isopropylmalate hydratase
   2-isopropylmaleic acid + H2O ⇌ 2-isopropylmalate  (cytoplasm)
   Genes: YALI0B01364g

366. acetyl-CoA ACP transacylase
   acetyl-CoA + acyl-carrier protein ⇌ acetyl-[acyl-carrier protein] + CoA  (cytoplasm)
   Genes: YALI0B15059g and YALI0B19382g

367. acetyl-CoA C-acetyltransferase
   2 acetyl-CoA → acetoacetyl-CoA + CoA  (cytoplasm)
   Genes: YALI0B08536g

368. hydroxymethylglutaryl CoA synthase
   3-hydroxy-3-methylglutaryl-CoA + CoA + H+ ⇌ acetoacetyl-CoA + acetyl-CoA + H2O  (cytoplasm)
   Genes: YALI0F30481g

369. acetyl-CoA carboxylase, reaction
   acetyl-CoA + ATP + bicarbonate ⇌ ADP + H+ + malonyl-CoA + phosphate  (cytoplasm)
   Genes: YALI0C11407g

370. fatty acid synthase (n-C10:0)
   3 H+ + malonyl-CoA + 2 NADPH + octanoate → CO2 + CoA + decanoate + 2 NADP(+) + H2O  (cytoplasm)
   Genes: YALI0E23185g and YALI0B15059g and YALI0C11407g and YALI0B19382g